A. oryzae genome-scale model (opencobra/cobratoolbox): L-Arabinose/Arabitol and D-Xylose/D,L-Xylulose/Xylitol metabolism
Organism: an organism or community that the file does not name
37 reactions and 27 genes.

1. D-ribulokinase (r238), EC 2.7.1.47
   ATP_C10H16N5O13P3 + D-ribulose_C5H10O5 -> ADP_C10H15N5O10P2 + D-ribulose 5-phosphate_C5H11O8P  (cytosol)
   Genes: AO090020000646

2. D-ribulokinase (r239), EC 2.7.1.47
   ATP_C10H16N5O13P3 + D-ribulose_C5H10O5 -> ADP_C10H15N5O10P2 + D-ribulose 5-phosphate_C5H11O8P  (cytosol)
   Genes: AO090206000019

3. D-ribulokinase (r240), EC 2.7.1.16
   ATP_C10H16N5O13P3 + L-ribulose_C5H10O5 -> ADP_C10H15N5O10P2 + L-ribulose 5-phosphate_C5H11O8P  (cytosol)
   Genes: AO090020000646

4. L-ribulose-5-phosphate 4-epimerase (r242), EC 5.1.3.4
   L-ribulose 5-phosphate_C5H11O8P <-> D-xylulose 5-phosphate_C5H11O8P  (cytosol)
   Genes: AO090009000063

5. Transketolase (r233), EC 2.2.1.3
   formaldehyde_CH2O + D-xylulose 5-phosphate_C5H11O8P <-> glycerone_C3H6O3 + D-glyceraldehyde 3-phosphate_C3H7O6P  (cytosol)
   Genes: AO090012000526

6. Transketolase (r234), EC 2.2.1.3
   formaldehyde_CH2O + D-xylulose 5-phosphate_C5H11O8P <-> glycerone_C3H6O3 + D-glyceraldehyde 3-phosphate_C3H7O6P  (cytosol)
   Genes: AO090023000345

7. Transketolase (r235), EC 2.2.1.3
   formaldehyde_CH2O + D-xylulose 5-phosphate_C5H11O8P <-> glycerone_C3H6O3 + D-glyceraldehyde 3-phosphate_C3H7O6P  (cytosol)
   Genes: AO090001000322

8. L-ribulose-5-phosphate 4-epimerase (r243), EC 5.1.3.4
   L-ribulose 5-phosphate_C5H11O8P <-> D-xylulose 5-phosphate_C5H11O8P  (cytosol)
   Genes: AO090026000216

9. L-ribulose-5-phosphate 4-epimerase (r244), EC 5.1.3.4
   L-ribulose 5-phosphate_C5H11O8P <-> D-xylulose 5-phosphate_C5H11O8P  (cytosol)
   Genes: AO090701000461

10. D-ribulokinase (r241), EC 2.7.1.16
   ATP_C10H16N5O13P3 + L-ribulose_C5H10O5 -> ADP_C10H15N5O10P2 + L-ribulose 5-phosphate_C5H11O8P  (cytosol)
   Genes: AO090206000019

11. L-xylulose reductase (r208), EC 1.1.1.10
   L-xylulose_C5H10O5 + NADPH_C21H30N7O17P3 <-> xylitol_C5H12O5 + NADP(+)_C21H28N7O17P3  (cytosol)
   Genes: AO090012000287

12. L-xylulose reductase (r209), EC 1.1.1.10
   L-xylulose_C5H10O5 + NADPH_C21H30N7O17P3 <-> xylitol_C5H12O5 + NADP(+)_C21H28N7O17P3  (cytosol)
   Genes: AO090020000558

13. L-xylulose reductase (r210), EC 1.1.1.10
   L-xylulose_C5H10O5 + NADPH_C21H30N7O17P3 <-> xylitol_C5H12O5 + NADP(+)_C21H28N7O17P3  (cytosol)
   Genes: AO090103000206

14. Xylose reductase (r214), EC 1.1.1.21
   NADPH_C21H30N7O17P3 + D-xylose_C5H10O5 <-> xylitol_C5H12O5 + NADP(+)_C21H28N7O17P3  (cytosol)
   Genes: AO090003000859

15. Xylose reductase (r215), EC 1.1.1.21
   NADPH_C21H30N7O17P3 + D-xylose_C5H10O5 <-> xylitol_C5H12O5 + NADP(+)_C21H28N7O17P3  (cytosol)
   Genes: AO090023000264

16. D-Arabinose 1-dehydrogenase (NAD(P)) (r231), EC 1.1.1.117
   D-arabinose_C5H10O5 + NADP(+)_C21H28N7O17P3 -> D-arabinono-1,4-lactone_C5H8O5 + NADPH_C21H30N7O17P3  (cytosol)
   Genes: AO090009000563

17. Aldehyde reductase (r222), EC 1.1.1.21
   D-arabinose_C5H10O5 + NADPH_C21H30N7O17P3 -> D-arabinitol_C5H12O5 + NADP(+)_C21H28N7O17P3  (cytosol)
   Genes: AO090012000869

18. D-arabinitol 4-dehydrogenase (r216), EC 1.1.1.11
   D-arabinitol_C5H12O5 + NAD(+)_C21H27N7O14P2 <-> NADH_C21H29N7O14P2 + D-xylulose_C5H10O5  (cytosol)
   Genes: AO090009000575

19. Xylitol dehydrogenase (r211), EC 1.1.1.9
   NADH_C21H29N7O14P2 + D-xylulose_C5H10O5 <-> NAD(+)_C21H27N7O14P2 + xylitol_C5H12O5  (cytosol)
   Genes: AO090020000635

20. Xylitol dehydrogenase (r212), EC 1.1.1.9
   NADH_C21H29N7O14P2 + D-xylulose_C5H10O5 <-> NAD(+)_C21H27N7O14P2 + xylitol_C5H12O5  (cytosol)
   Genes: AO090020000676

21. Xylitol dehydrogenase (r213), EC 1.1.1.9
   NADH_C21H29N7O14P2 + D-xylulose_C5H10O5 <-> NAD(+)_C21H27N7O14P2 + xylitol_C5H12O5  (cytosol)
   Genes: AO090103000393

22. D-arabinitol 4-dehydrogenase (r217), EC 1.1.1.11
   D-arabinitol_C5H12O5 + NAD(+)_C21H27N7O14P2 <-> NADH_C21H29N7O14P2 + D-xylulose_C5H10O5  (cytosol)
   Genes: AO090005001078

23. D-arabinitol 4-dehydrogenase (r218), EC 1.1.1.11
   D-arabinitol_C5H12O5 + NAD(+)_C21H27N7O14P2 <-> NADH_C21H29N7O14P2 + D-xylulose_C5H10O5  (cytosol)
   Genes: AO090023000346

24. D-arabinitol 4-dehydrogenase (r219), EC 1.1.1.12
   L-arabinitol_C5H12O5 + NAD(+)_C21H27N7O14P2 <-> L-xylulose_C5H10O5 + NADH_C21H29N7O14P2  (cytosol)
   Genes: AO090009000575

25. D-arabinitol 4-dehydrogenase (r220), EC 1.1.1.12
   L-arabinitol_C5H12O5 + NAD(+)_C21H27N7O14P2 <-> L-xylulose_C5H10O5 + NADH_C21H29N7O14P2  (cytosol)
   Genes: AO090005001078

26. D-arabinitol 4-dehydrogenase (r221), EC 1.1.1.12
   L-arabinitol_C5H12O5 + NAD(+)_C21H27N7O14P2 <-> L-xylulose_C5H10O5 + NADH_C21H29N7O14P2  (cytosol)
   Genes: AO090023000346

27. D-xylulose kinase (r232), EC 2.7.1.17
   ATP_C10H16N5O13P3 + D-xylulose_C5H10O5 -> ADP_C10H15N5O10P2 + D-xylulose 5-phosphate_C5H11O8P  (cytosol)
   Genes: AO090020000603

28. D-Arabinose 1-dehydrogenase (NAD(P)) (r230), EC 1.1.1.117
   D-arabinose_C5H10O5 + NAD(+)_C21H27N7O14P2 -> D-arabinono-1,4-lactone_C5H8O5 + NADH_C21H29N7O14P2  (cytosol)
   Genes: AO090011000614

29. Formaldehyde dehydrogenase (r236), EC 1.2.1.46
   formaldehyde_CH2O + H2O_H2O + NAD(+)_C21H27N7O14P2 -> formate_CH2O2 + NADH_C21H29N7O14P2  (cytosol)
   Genes: AO090701000508

30. Formaldehyde dehydrogenase (r237), EC 1.2.1.46
   formaldehyde_CH2O + H2O_H2O + NAD(+)_C21H27N7O14P2 -> formate_CH2O2 + NADH_C21H29N7O14P2  (cytosol)
   Genes: AO090308000002

31. Xylose reductase (r223), EC 1.1.1.21
   D-arabinose_C5H10O5 + NADPH_C21H30N7O17P3 -> D-arabinitol_C5H12O5 + NADP(+)_C21H28N7O17P3  (cytosol)
   Genes: AO090023000264

32. Aldehyde reductase (r224), EC 1.1.1.21
   D-arabinose_C5H10O5 + NADPH_C21H30N7O17P3 -> D-arabinitol_C5H12O5 + NADP(+)_C21H28N7O17P3  (cytosol)
   Genes: AO090023000394

33. Aldehyde reductase (r225), EC 1.1.1.21
   D-arabinose_C5H10O5 + NADPH_C21H30N7O17P3 -> D-arabinitol_C5H12O5 + NADP(+)_C21H28N7O17P3  (cytosol)
   Genes: AO090020000624

34. Aldehyde reductase (r226), EC 1.1.1.21
   L-arabinose_C5H10O5 + NADPH_C21H30N7O17P3 -> L-arabinitol_C5H12O5 + NADP(+)_C21H28N7O17P3  (cytosol)
   Genes: AO090012000869

35. Xylose reductase (r227), EC 1.1.1.21
   L-arabinose_C5H10O5 + NADPH_C21H30N7O17P3 -> L-arabinitol_C5H12O5 + NADP(+)_C21H28N7O17P3  (cytosol)
   Genes: AO090023000264

36. Aldehyde reductase (r228), EC 1.1.1.21
   L-arabinose_C5H10O5 + NADPH_C21H30N7O17P3 -> L-arabinitol_C5H12O5 + NADP(+)_C21H28N7O17P3  (cytosol)
   Genes: AO090023000394

37. Aldehyde reductase (r229), EC 1.1.1.21
   L-arabinose_C5H10O5 + NADPH_C21H30N7O17P3 -> L-arabinitol_C5H12O5 + NADP(+)_C21H28N7O17P3  (cytosol)
   Genes: AO090020000624

Genes: AO090012000287, AO090020000558, AO090103000206, AO090020000635, AO090020000676, AO090103000393, AO090003000859, AO090023000264, AO090009000575, AO090005001078, AO090023000346, AO090012000869, AO090023000394, AO090020000624, AO090011000614, AO090009000563, AO090020000603, AO090012000526, AO090023000345, AO090001000322, AO090701000508, AO090308000002, AO090020000646, AO090206000019, AO090009000063, AO090026000216, AO090701000461